Sulfur metabolism in Streptococcus agalactiae MRI Z1 217
Subsystem of AGORA2 Streptococcus agalactiae MRI Z1 217, a genome-scale metabolic model of Streptococcus agalactiae MRI Z1 217, version 2.01. It holds 5 reactions and 9 genes.

reaction | equation | compartment | EC | gene rule | PMID
S-Alkyl-L-cysteine S-oxide alkyl-sulfenate-lyase | S-Alkyl-L-cysteine S-oxide <-> 2-aminoacrylic acid + Alkyl sulfenate | cytosol | - | SAG0165_RS22045 | -
thiol-containing-reductant:hydroperoxide oxidoreductase | 2 Aryl thiol + Hydroperoxide <-> H2O + alcohol + Oxidized thiol-containing reductant (R-S-S-R) | cytosol | - | ahpC [WP_000060538.1] | -
2-mercaptoethanesulfonate,acetoacetate:NADP+ oxidoreductase | Acetoacetate + Coenzyme M + NADP+ <-> CO2 + NADPH + 2-(2-Oxopropylthio)ethanesulfonate | cytosol | - | WP_000272352.1 | -
Thioredoxin reductase (EC 1.8.1.9) | H+ + NADPH + Oxidized thioredoxin <-> NADP+ + Reduced thioredoxin | cytosol | 1.8.1.9 | SAG0165_RS15160 or SAG0165_RS12935 | -
Thiosulfate thiol sulfurtransferase | 2 Reduced glutathione + thiosulfate(2-) <-> Oxidized glutathione + Hydrogen sulfide + Sulfite | cytosol | - | SAG0165_RS15045 or WP_000639602.1 or WP_000863499.1 or WP_000173345.1 | -